One subsystem of v4.1.2 (Halion1/dFBA-Y.lipo), a genome-scale metabolic model of Yarrowia lipolytica: 4 reactions.

- phosphatidate [endoplasmic reticulum membrane] <-> phosphatidate [mitochondrial membrane]. phosphatidate transport, ER membrane-mitochondrial membrane, no gene assigned. Collapsed lipid metabolism
- phosphatidyl-L-serine [endoplasmic reticulum membrane] <-> phosphatidyl-L-serine [mitochondrial membrane]. phosphatidyl-L-serine transport, ER membrane-mitochondrial membrane, no gene assigned. Collapsed lipid metabolism
- phosphatidylethanolamine [mitochondrial membrane] <-> phosphatidylethanolamine [endoplasmic reticulum membrane]. phosphatidylethanolamine transport, mitochondrial membrane-ER membrane, no gene assigned. Collapsed lipid metabolism
- phosphatidylcholine [endoplasmic reticulum membrane] <-> phosphatidylcholine [mitochondrial membrane]. phosphatidylcholine transport, ER membrane-mitochondrial membrane, no gene assigned. Collapsed lipid metabolism

Subsystem: Transport, ER membrane to mitochondrial membrane